Nicotinate and nicotinamide metabolism in Lactiplantibacillus plantarum
Subsystem of Lactobacillus plantarum strain UBA4900 (Tjmoutinho/Lactobacillus), a genome-scale metabolic model of Lactiplantibacillus plantarum. It holds 8 reactions and 9 genes.
The model file names no subsystems; reactions are grouped by the subsystem or pathway that their identifiers have in BiGG, VMH, KEGG or MetaCyc, so a group may be only a fragment of its pathway.

1. Nicotinamide amidohydrolase, EC 3.5.1.19, 3.5.1.4
   H2O + Nicotinamide => NH3 + Niacin  (cytosol)
   Genes: 1590_._592_._peg_._367

2. Nicotinate D-ribonucleotide:diphosphate phosphoribosyltransferase, EC 2.4.2.11
   PPi + Nicotinate ribonucleotide <=> PRPP + Niacin  (cytosol)
   Genes: 1590_._592_._peg_._2273 or 1590_._592_._peg_._953

3. Nicotinate-nucleotide:pyrophosphate phosphoribosyltransferase (carboxylating), EC 2.4.2.19
   H+ + PRPP + Quinolinate => CO2 + PPi + Nicotinate ribonucleotide  (cytosol)
   Genes: 1590_._592_._peg_._1725

4. ATP:nicotinamide-nucleotide adenylyltransferase, EC 2.7.7.1, 2.7.7.18
   ATP + Nicotinate ribonucleotide <=> PPi + Deamido-NAD  (cytosol)
   Genes: 1590_._592_._peg_._330 or 1590_._592_._peg_._330

5. deamido-NAD+:ammonia ligase (AMP-forming), EC 6.3.1.5, 6.3.5.1
   ATP + NH3 + Deamido-NAD => NAD + PPi + AMP + 2 H+  (cytosol)
   Genes: 1590_._592_._peg_._952

6. ATP:N-ribosylnicotinamide 5'-phosphotransferase, EC 2.7.1.22
   ATP + N-Ribosylnicotinamide <=> ADP + H+ + Nicotinamide ribonucleotide  (cytosol)
   Genes: 1590_._592_._peg_._1925 or 1590_._592_._peg_._876

7. ATP:nicotinamide-nucleotide adenylyltransferase, EC 2.7.7.1, 2.7.7.18
   ATP + Nicotinamide ribonucleotide <=> NAD + PPi  (cytosol)
   Genes: 1590_._592_._peg_._330

8. ATP:NAD+ 2'-phosphotransferase, EC 2.7.1.23
   ATP + NAD <=> NADP + ADP + H+  (cytosol)
   Genes: 1590_._592_._peg_._2985